One subsystem of output_orthofinder_from_IAI1 (PaulineGHG/aucomana), a genome-scale metabolic model of an organism or community that the file does not name: 6 reactions and 7 genes.

reaction | equation | compartment | EC | gene rule | PMID
carbamoyl phosphate synthetase small subunit, glutamine amidotransferase | 2 ATP + hydrogencarbonate + L-glutamine + H2O => L-glutamate + carbamoyl phosphate + 2 ADP + phosphate + 2 H+ | cytosol | - | (SF0029) or (SF0030) | -
ornithine carbamoyltransferase 1 | L-ornithine + carbamoyl phosphate <=> H+ + L-citrulline + phosphate | cytosol | - | SF4235 | -
argininosuccinate synthetase | L-aspartate + ATP + L-citrulline => H+ + L-arginino-succinate + diphosphate + AMP | cytosol | - | SF3213 | -
argininosuccinate lyase | L-arginino-succinate <=> fumarate + L-arginine | cytosol | - | SF4037 | -
bifunctional acetylornithine aminotransferase and succinyldiaminopimelate aminotransferase | an [amino-group carrier protein]-C-terminal-γ-(L-ornithyl)-L-glutamate + 2-oxoglutarate <=> L-glutamate + an [amino-group carrier protein]-C-terminal-γ-(L-glutamate 5-semialdehyde-2-yl)-L-glutamate | cytosol | - | SF3378 | -
acetylglutamate kinase | ATP + an [amino-group carrier protein]-C-terminal-γ-(L-glutamyl)-L-glutamate => ADP + an [amino-group carrier protein]-C-terminal-γ-(5-phospho-L-glutamyl)-L-glutamate | cytosol | - | SF4036 | -

Genes: SF4037, SF3213, SF0029, SF0030, SF4235, SF4036, SF3378

Subsystem: L-arginine biosynthesis IV (archaebacteria)